A KEGG organism pathway
Organism: Thermotoga sp. 2812B (Prokaryotes > Bacteria > Thermotogota > Thermotoga)
Genes are placed on KEGG's reference pathway by orthology. The organism may not use every step.

Reactions:
- Phenylpyruvate <=> L-Phenylalanine. L-Phenylalanine + 2-Oxoglutarate <=> Phenylpyruvate + L-Glutamate (R00694, EC 2.6.1.1, 2.6.1.9). Catalysed by aspartate aminotransferase: T2812B_05665, T2812B_07765; histidinol-phosphate aminotransferase: T2812B_08835.
- 2-Phenylacetamide => Phenylacetic acid. 2-Phenylacetamide + H2O <=> Phenylacetic acid + Ammonia (R02540, EC 3.5.1.4). Catalysed by amidase: T2812B_04200.

The pathway described above: Phenylalanine metabolism - Thermotoga sp. 2812B
KEGG pathway thq00360
Class: Metabolism > Amino acid metabolism
